De Novo Triacylglycerol Biosynthesis TG(14:0/18:1(9Z)/22:5(4Z,7Z,10Z,13Z,16Z)) (SMP0064100, PW065110)

Organism: Mus musculus
Category: Metabolic
Propagated by homology from PW017359

Summary:
A triglyceride (TG, triacylglycerol, TAG, or triacylglyceride) is an ester derived from glycerol and three fatty acids. Triglycerides are the main constituents of body fat in humans and other animals, as well as vegetable fat. They are also present in the blood to enable the bidirectional transference of adipose fat and blood glucose from the liver, and are a major component of human skin oils (Wikipedia). De novo biosynthesis of triglycerides is also known as the phosphatidic acid pathway, and it is mainly associated with the liver and adipose tissue. All membrane-localized enzymes are coloured dark green in the image. First, dihydroxyacetone phosphate (or glycerone phosphate) from glycolysis is used by the cytosolic enzyme glycerol-3-phosphate dehydrogenase [NAD(+)] to synthesize sn-glycerol 3-phosphate. Second, the mitochondrial outer membrane enzyme glycerol-3-phosphate acyltransferase esterifies an acyl-group to the sn-1 position of sn-glycerol 3-phosphate to form 1-acyl-sn-glycerol 3-phosphate (lysophosphatidic acid or LPA). The next three steps are localized to the endoplasmic reticulum membrane. The enzyme 1-acyl-sn-glycerol-3-phosphate acyltransferase converts LPA into phosphatidic acid (1,2-diacyl-sn-glycerol 3-phosphate) by esterifying an acyl-group to the sn-2 position of the glycerol backbone. Next, magnesium-dependent phosphatidate phosphatase catalyzes the conversion of phosphatidic acid into diacylglycerol. Last, the enzyme diacylglycerol O-acyltransferase synthesizes triacylglycerol from diacylglycerol and a fatty acyl-CoA.

Steps:
1. NADH + Dihydroxyacetone phosphate + Hydrogen Ion => NAD + Glycerol 3-phosphate; catalysed by Glycerol-3-phosphate dehydrogenase [NAD(+)], cytoplasmic (Gpd1)
2. Tetradecanoyl-CoA + Glycerol 3-phosphate => Coenzyme A + LPA(14:0/0:0); catalysed by Glycerol-3-phosphate acyltransferase 1, mitochondrial (Gpam)
3. Transport: LPA(14:0/0:0) [Mitochondrial Outer Membrane] => LPA(14:0/0:0) [Endoplasmic Reticulum Membrane]
4. Oleoyl-CoA + LPA(14:0/0:0) => Coenzyme A + PA(14:0/18:1(9Z)); catalysed by 1-acyl-sn-glycerol-3-phosphate acyltransferase beta (Agpat2)
5. Water + PA(14:0/18:1(9Z)) => DG(14:0/18:1(9Z)/0:0) + Phosphate; catalysed by Phosphatidate phosphatase LPIN1 (Lpin1)
6. Osbondoyl-CoA + DG(14:0/18:1(9Z)/0:0) => Coenzyme A + TG(14:0/18:1(9Z)/22:5(4Z,7Z,10Z,13Z,16Z)); catalysed by Diacylglycerol O-acyltransferase 1 (Dgat1)

Linked pathways:
Glycolysis via Dihydroxyacetone phosphate

Proteins:
Diacylglycerol O-acyltransferase 1 (Dgat1, Q9Z2A7); Glycerol-3-phosphate acyltransferase 1, mitochondrial (Gpam, Q61586); Phosphatidate phosphatase LPIN1 (Lpin1, Q91ZP3); 1-acyl-sn-glycerol-3-phosphate acyltransferase beta (Agpat2, Q8K3K7); Glycerol-3-phosphate dehydrogenase [NAD(+)], cytoplasmic (Gpd1, P13707)

Metabolites:
Coenzyme A; DG(14:0/18:1(9Z)/0:0); Dihydroxyacetone phosphate; Glycerol 3-phosphate; Hydrogen Ion; LPA(14:0/0:0); NAD; NADH; Oleoyl-CoA; Osbondoyl-CoA; PA(14:0/18:1(9Z)); Phosphate; TG(14:0/18:1(9Z)/22:5(4Z,7Z,10Z,13Z,16Z)); Tetradecanoyl-CoA; Water

References:
PMID 8944226